Pyrimidine metabolism - Bacillus subtilis BSn5
KEGG pathway bsn00240
Organism: Bacillus subtilis BSn5 (Prokaryotes > Bacteria > Bacilli > Bacillus)
Derived from the reference map by orthology, which does not show that the pathway is active here.
Only part of this genome's gene assignments is listed here.
Class: Metabolism > Nucleotide metabolism

[Pyrimidine deoxyribonucleotide biosynthesis, UDP => dTTP (module M00938, complete in this genome)]
Step 1: UDP => dUDP. dUDP + Thioredoxin disulfide + H2O <=> Thioredoxin + UDP (R02018, EC 1.17.4.1). Catalysed by ribonucleoside-diphosphate reductase alpha chain: BSn5_20815; ribonucleoside-diphosphate reductase beta chain: nrdF (BSn5_20820).
Step 2: dUDP <=> dUTP. ATP + dUDP <=> ADP + dUTP (R02331, EC 2.7.4.6). Catalysed by nucleoside-diphosphate kinase: ndk (BSn5_01845).
Step 3: dUTP => dUMP. dUTP + H2O <=> dUMP + Diphosphate (R02100, EC 3.6.1.23). Catalysed by dUTP diphosphatase: BSn5_00135.
Step 4: dUMP => dTMP. dUMP + 5,10-Methylenetetrahydrofolate <=> Dihydrofolate + dTMP (R02101, EC 2.1.1.45). Catalysed by thymidylate synthase: thyA (BSn5_00145), thyA (BSn5_01370).
Step 5: dTMP => dTDP. ATP + dTMP <=> ADP + dTDP (R02094, EC 2.7.4.9). Catalysed by dTMP kinase: tmk (BSn5_11710).
Step 6: dTDP <=> dTTP. ATP + dTDP <=> ADP + dTTP (R02093, EC 2.7.4.6). Catalysed by nucleoside-diphosphate kinase: ndk.

[Pyrimidine ribonucleotide biosynthesis, UMP => UDP/UTP,CDP/CTP (module M00052, complete in this genome)]
Step 1: UMP <=> UDP. ATP + UMP <=> ADP + UDP (R00158, EC 2.7.4.22). Catalysed by uridylate kinase: pyrH (BSn5_20370).
Step 2: UDP <=> UTP. ATP + UDP <=> ADP + UTP (R00156, EC 2.7.4.6). Catalysed by nucleoside-diphosphate kinase: ndk.
Step 3: UTP => CTP. ATP + UTP + Ammonia <=> ADP + Orthophosphate + CTP (R00571, EC 6.3.4.2). Catalysed by CTP synthase: pyrG (BSn5_09525). Alternatively: ATP + UTP + L-Glutamine + H2O <=> ADP + Orthophosphate + CTP + L-Glutamate (R00573, EC 6.3.4.2). Catalysed by CTP synthase: pyrG.
Step 4: CTP <=> CDP. ATP + CDP <=> ADP + CTP (R00570, EC 2.7.4.6). Catalysed by nucleoside-diphosphate kinase: ndk.

[Deoxyribonucleotide biosynthesis, ADP/GDP/CDP/UDP => dATP/dGTP/dCTP/dUTP (module M00053, complete in this genome)]
Step 1: ADP => dADP. dADP + Thioredoxin disulfide + H2O <=> Thioredoxin + ADP (R02017, EC 1.17.4.1). Catalysed by ribonucleoside-diphosphate reductase alpha chain: BSn5_20815; ribonucleoside-diphosphate reductase beta chain: nrdF.
Step 2: dADP => dATP. ATP + dADP <=> ADP + dATP (R01137, EC 2.7.4.6). Catalysed by nucleoside-diphosphate kinase: ndk.
Step 3: New starting compound: GDP => dGDP. dGDP + Thioredoxin disulfide + H2O <=> GDP + Thioredoxin (R02019, EC 1.17.4.1). Catalysed by ribonucleoside-diphosphate reductase alpha chain: BSn5_20815; ribonucleoside-diphosphate reductase beta chain: nrdF.
Step 4: dGDP => dGTP. ATP + dGDP <=> ADP + dGTP (R01857, EC 2.7.4.6). Catalysed by nucleoside-diphosphate kinase: ndk.
Step 5: New starting compound: CDP => dCDP. dCDP + Thioredoxin disulfide + H2O <=> Thioredoxin + CDP (R02024, EC 1.17.4.1). Catalysed by ribonucleoside-diphosphate reductase alpha chain: BSn5_20815; ribonucleoside-diphosphate reductase beta chain: nrdF.
Step 6: dCDP <=> dCTP. ATP + dCDP <=> ADP + dCTP (R02326, EC 2.7.4.6). Catalysed by nucleoside-diphosphate kinase: ndk.
Step 7: New starting compound: UDP => dUDP. Reaction R02018 (BSn5_20815, nrdF), as in step 1 of module M00938.
Step 8: dUDP <=> dUTP. Reaction R02331 (ndk), as in step 2 of module M00938.

[De novo pyrimidine biosynthesis, glutamine (+ PRPP) => UMP (module M00051, partly present)]
Step 1: L-Glutamine => Carbamoyl phosphate. 2 ATP + L-Glutamine + HCO3- + H2O <=> 2 ADP + Orthophosphate + L-Glutamate + Carbamoyl phosphate (R00575, EC 6.3.5.5). Catalysed by carbamoyl-phosphate synthase large subunit: carB (BSn5_17530), carB (BSn5_19865); carbamoyl-phosphate synthase small subunit: BSn5_17525, BSn5_19860.
Step 2: Carbamoyl phosphate => N-Carbamoyl-L-aspartate. Carbamoyl phosphate + L-Aspartate <=> Orthophosphate + N-Carbamoyl-L-aspartate (R01397, EC 2.1.3.2). Catalysed by aspartate carbamoyltransferase catalytic subunit: pyrB (BSn5_19850).
Step 3: N-Carbamoyl-L-aspartate <=> (S)-Dihydroorotate. (S)-Dihydroorotate + H2O <=> N-Carbamoyl-L-aspartate (R01993, EC 3.5.2.3). Catalysed by dihydroorotase: BSn5_19855.
Step 4: (S)-Dihydroorotate <=> Orotate. (S)-Dihydroorotate + NAD+ <=> Orotate + H+ + NADH (R01869, EC 1.3.1.14). Catalysed by dihydroorotate dehydrogenase (NAD+) catalytic subunit: BSn5_19875.
Step 5: Orotate + 5-Phospho-alpha-D-ribose 1-diphosphate <=> Orotidine 5'-phosphate. Orotidine 5'-phosphate + Diphosphate <=> Orotate + 5-Phospho-alpha-D-ribose 1-diphosphate (R01870, EC 2.4.2.10). Catalysed by orotate phosphoribosyltransferase: pyrE (BSn5_19885).
Step 6: Orotidine 5'-phosphate => UMP. Orotidine 5'-phosphate <=> UMP + CO2 (R00965, EC 4.1.1.23). Catalysed by orotidine-5'-phosphate decarboxylase: BSn5_19880.

[Further reactions]
* Uracil => UMP. UMP + Diphosphate <=> Uracil + 5-Phospho-alpha-D-ribose 1-diphosphate (R00966, EC 2.4.2.9). Catalysed by uracil phosphoribosyltransferase: upp (BSn5_09395); pyrimidine operon attenuation protein / uracil phosphoribosyltransferase: BSn5_19840.
* UMP => Uridine. UMP + H2O <=> Uridine + Orthophosphate (R00963, EC 3.1.3.5). Catalysed by 5'-nucleotidase: BSn5_07075; 2',3'-cyclic-nucleotide 2'-phosphodiesterase / 3'-nucleotidase / 5'-nucleotidase: BSn5_15815.
* Uridine => UMP. ATP + Uridine <=> ADP + UMP (R00964, EC 2.7.1.48). Catalysed by uridine kinase: BSn5_04450.
* Uridine => UMP. UTP + Uridine <=> UDP + UMP (R00967). Catalysed by uridine kinase: BSn5_04450.
* Uridine => UMP. GTP + Uridine <=> GDP + UMP (R00968, EC 2.7.1.48). Catalysed by uridine kinase: BSn5_04450.
* Uridine => UMP. ITP + Uridine <=> IDP + UMP (R00970). Catalysed by uridine kinase: BSn5_04450.
* Uridine <=> Uracil. Uridine + Orthophosphate <=> Uracil + alpha-D-Ribose 1-phosphate (R01876, EC 2.4.2.2). Catalysed by pyrimidine-nucleoside phosphorylase: BSn5_10730.
* Uridine => UMP. dGTP + Uridine <=> dGDP + UMP (R01880). Catalysed by uridine kinase: BSn5_04450.
* Uridine => UMP. dTTP + Uridine <=> dTDP + UMP (R02097). Catalysed by uridine kinase: BSn5_04450.
* Uridine => UMP. dCTP + Uridine <=> dCDP + UMP (R02327). Catalysed by uridine kinase: BSn5_04450.
* Uridine => UMP. dUTP + Uridine <=> dUDP + UMP (R02332). Catalysed by uridine kinase: BSn5_04450.
* dUMP => dUDP. ATP + dUMP <=> ADP + dUDP (R02098, EC 2.7.4.9). Catalysed by dTMP kinase: tmk.
* dUMP => Deoxyuridine. dUMP + H2O <=> Deoxyuridine + Orthophosphate (R02102, EC 3.1.3.5). Catalysed by 5'-nucleotidase: BSn5_07075; 2',3'-cyclic-nucleotide 2'-phosphodiesterase / 3'-nucleotidase / 5'-nucleotidase: BSn5_15815.
* Deoxyuridine => dUMP. ATP + Deoxyuridine <=> ADP + dUMP (R02099, EC 2.7.1.21). Catalysed by thymidine kinase: BSn5_09480.
* Deoxyuridine <=> Uracil. Deoxyuridine + Orthophosphate <=> Uracil + 2-Deoxy-D-ribose 1-phosphate (R02484, EC 2.4.2.2). Catalysed by pyrimidine-nucleoside phosphorylase: BSn5_10730.
* dTMP => Thymidine. dTMP + H2O <=> Thymidine + Orthophosphate (R01569, EC 3.1.3.5). Catalysed by 5'-nucleotidase: BSn5_07075; 2',3'-cyclic-nucleotide 2'-phosphodiesterase / 3'-nucleotidase / 5'-nucleotidase: BSn5_15815.
* Thymidine => dTMP. ATP + Thymidine <=> ADP + dTMP (R01567, EC 2.7.1.21). Catalysed by thymidine kinase: BSn5_09480.
* Thymidine <=> Thymine + 2-Deoxy-D-ribose 1-phosphate. Thymidine + Orthophosphate <=> Thymine + 2-Deoxy-D-ribose 1-phosphate (R01570, EC 2.4.2.2). Catalysed by pyrimidine-nucleoside phosphorylase: BSn5_10730.
* Cytosine <=> Cytidine. Cytidine + Orthophosphate <=> Cytosine + alpha-D-Ribose 1-phosphate (R02296, EC 2.4.2.2). Catalysed by pyrimidine-nucleoside phosphorylase: BSn5_10730.
* Cytidine => CMP. ATP + Cytidine <=> ADP + CMP (R00513, EC 2.7.1.48). Catalysed by uridine kinase: BSn5_04450.
* CMP => Cytidine. CMP + H2O <=> Cytidine + Orthophosphate (R00511, EC 3.1.3.5). Catalysed by 5'-nucleotidase: BSn5_07075; 2',3'-cyclic-nucleotide 2'-phosphodiesterase / 3'-nucleotidase / 5'-nucleotidase: BSn5_15815.
* Cytidine => CMP. UTP + Cytidine <=> UDP + CMP (R00516). Catalysed by uridine kinase: BSn5_04450.
* CMP <=> CDP. ATP + CMP <=> ADP + CDP (R00512, EC 2.7.4.25). Catalysed by CMP/dCMP kinase: cmk (BSn5_01935).
* dCMP => dUMP. dCMP + H2O <=> dUMP + Ammonia (R01663, EC 3.5.4.12). Catalysed by dCMP deaminase: BSn5_03355.
* dCMP => Deoxycytidine. dCMP + H2O <=> Deoxycytidine + Orthophosphate (R01664, EC 3.1.3.5). Catalysed by 5'-nucleotidase: BSn5_07075; 2',3'-cyclic-nucleotide 2'-phosphodiesterase / 3'-nucleotidase / 5'-nucleotidase: BSn5_15815.
* Deoxycytidine => dCMP. ATP + Deoxycytidine <=> ADP + dCMP (R01666, EC 2.7.1.74). Catalysed by deoxyadenosine/deoxycytidine kinase: BSn5_11630.
* dCMP <=> dCDP. ATP + dCMP <=> ADP + dCDP (R01665, EC 2.7.4.25). Catalysed by CMP/dCMP kinase: cmk.
* 2'-Deoxy-5-hydroxymethylcytidine-5'-diphosphate => 2'-Deoxy-5-hydroxymethylcytidine-5'-triphosphate. 2'-Deoxy-5-hydroxymethylcytidine-5'-diphosphate + ATP <=> 2'-Deoxy-5-hydroxymethylcytidine-5'-triphosphate + ADP (R00139, EC 2.7.4.6). Catalysed by nucleoside-diphosphate kinase: ndk.
* Deoxycytidine => Deoxyuridine. Deoxycytidine + H2O <=> Deoxyuridine + Ammonia (R02485, EC 3.5.4.5). Catalysed by cytidine deaminase: BSn5_03205.
* Cytidine => CMP. GTP + Cytidine <=> GDP + CMP (R00517, EC 2.7.1.48). Catalysed by uridine kinase: BSn5_04450.
* Cytidine => CMP. dATP + Cytidine <=> dADP + CMP (R01548). Catalysed by uridine kinase: BSn5_04450.
* Cytidine => Uridine. Cytidine + H2O <=> Uridine + Ammonia (R01878, EC 3.5.4.5). Catalysed by cytidine deaminase: BSn5_03205.
* Cytidine => CMP. dGTP + Cytidine <=> dGDP + CMP (R02091). Catalysed by uridine kinase: BSn5_04450.
* Cytidine => CMP. dCTP + Cytidine <=> dCDP + CMP (R02371). Catalysed by uridine kinase: BSn5_04450.
* Cytidine => CMP. dUTP + Cytidine <=> dUDP + CMP (R02372). Catalysed by uridine kinase: BSn5_04450.
* 2',3'-Cyclic UMP => 3'-UMP. 2',3'-Cyclic UMP + H2O <=> 3'-UMP (R03538, EC 3.1.4.16). Catalysed by 2',3'-cyclic-nucleotide 2'-phosphodiesterase / 3'-nucleotidase / 5'-nucleotidase: BSn5_15815; 2',3'-cyclic-nucleotide 2'-phosphodiesterase: BSn5_20595.
* 3'-UMP => Uridine. 3'-UMP + H2O <=> Uridine + Orthophosphate (R01877, EC 3.1.3.6). Catalysed by 2',3'-cyclic-nucleotide 2'-phosphodiesterase / 3'-nucleotidase / 5'-nucleotidase: BSn5_15815.
* 2',3'-Cyclic CMP => 3'-CMP. 2',3'-Cyclic CMP + H2O <=> 3'-CMP (R03929, EC 3.1.4.16). Catalysed by 2',3'-cyclic-nucleotide 2'-phosphodiesterase / 3'-nucleotidase / 5'-nucleotidase: BSn5_15815; 2',3'-cyclic-nucleotide 2'-phosphodiesterase: BSn5_20595.
* 3'-CMP => Cytidine. 3'-CMP + H2O <=> Cytidine + Orthophosphate (R02370, EC 3.1.3.6). Catalysed by 2',3'-cyclic-nucleotide 2'-phosphodiesterase / 3'-nucleotidase / 5'-nucleotidase: BSn5_15815.

[Modules complete in this genome]
* Pyrimidine ribonucleotide biosynthesis, UMP => UDP/UTP,CDP/CTP (M00052)
* Deoxyribonucleotide biosynthesis, ADP/GDP/CDP/UDP => dATP/dGTP/dCTP/dUTP (M00053)
* Pyrimidine deoxyribonucleotide biosynthesis, UDP => dTTP (M00938)
